Transport in Paramagnetospirillum magneticum AMB-1
Subsystem of KBase model GCF_000009985.1, a genome-scale metabolic model of Paramagnetospirillum magneticum AMB-1. It holds 47 reactions and 39 genes.
The model file names no subsystems; reactions are grouped by the subsystem or pathway that their identifiers have in BiGG, VMH, KEGG or MetaCyc, so a group may be only a fragment of its pathway.

- H+ [extracellular space] + Fumarate [extracellular space] <-> H+ [cytosol] + Fumarate [cytosol]. Transport of dicarboxylates, extracellular (EC 2.A.56.-.-), encoded by AMB_RS06725 and AMB_RS04560.
- Succinate [extracellular space] + H+ [extracellular space] <-> Succinate [cytosol] + H+ [cytosol]. Transport of succinate, extracellular (EC 2.A.56.-.-), encoded by AMB_RS06725 and AMB_RS04560.
- H2O [cytosol] + ATP [cytosol] + Pb [cytosol] -> ADP [cytosol] + Phosphate [cytosol] + H+ [cytosol] + Pb [extracellular space]. Lead (Pb+2) ABC transporter, encoded by AMB_RS09145 and AMB_RS05185 and AMB_RS14650.
- H2O [cytosol] + ATP [cytosol] + L-alanylglycine [extracellular space] -> ADP [cytosol] + Phosphate [cytosol] + H+ [cytosol] + L-alanylglycine [cytosol]. oligopeptide-transporting ATPase (EC 3.6.3.23, 3.A.1.5.-), encoded by AMB_RS09980.
- H2O [cytosol] + ATP [cytosol] + ala-L-Thr-L [extracellular space] -> ADP [cytosol] + Phosphate [cytosol] + H+ [cytosol] + ala-L-Thr-L [cytosol]. Dipeptide transport via ABC system (ala-thr) (EC 3.A.1.5.-), encoded by AMB_RS09980.
- PPi [cytosol] + H+ [cytosol] -> PPi [extracellular space] + H+ [extracellular space]. phosphate ABC transporter permease protein, encoded by AMB_RS22630.
- H2O [cytosol] + ATP [cytosol] + ala-L-glu-L [extracellular space] -> ADP [cytosol] + Phosphate [cytosol] + H+ [cytosol] + ala-L-glu-L [cytosol]. Dipeptide transport via ABC system (ala-glu) (EC 3.A.1.5.-), encoded by AMB_RS09980.
- Phosphoenolpyruvate [cytosol] + Salicin [extracellular space] <-> Pyruvate [cytosol] + Salicin-6P [cytosol]. salicin transport via PEP:Pyr PTS, encoded by AMB_RS08150 and AMB_RS22220.
- H2O [cytosol] + ATP [cytosol] + Cys-Gly [extracellular space] -> ADP [cytosol] + Phosphate [cytosol] + H+ [cytosol] + Cys-Gly [cytosol]. oligopeptide-transporting ATPase (EC 3.6.3.23, 3.A.1.5.-), encoded by AMB_RS09980.
- NH3 [extracellular space] <-> NH3 [cytosol]. Ammonia transport via diffusion, encoded by AMB_RS09935 and AMB_RS00080.
- H2O [cytosol] + ATP [cytosol] + hexanesulfonate [extracellular space] -> ADP [cytosol] + Phosphate [cytosol] + H+ [cytosol] + hexanesulfonate [cytosol]. hexanesulfonate transport via ABC system, encoded by AMB_RS06730 and AMB_RS09405 and AMB_RS09425 and AMB_RS09380 and AMB_RS09430 and AMB_RS09375.
- H2O [cytosol] + ATP [cytosol] + Gly-Met [extracellular space] -> ADP [cytosol] + Phosphate [cytosol] + H+ [cytosol] + Gly-Met [cytosol]. oligopeptide-transporting ATPase (EC 3.6.3.23, 3.A.1.5.-), encoded by AMB_RS09980.
- 0.5 O2 [cytosol] + 2.5 H+ [cytosol] + Ubiquinol-8 [cytosol] -> H2O [cytosol] + 2.5 H+ [extracellular space] + Ubiquinone-8 [cytosol]. cytochrome oxidase bo3 (ubiquinol-8: 2.5 protons), encoded by AMB_RS19990 or (AMB_RS11255 and AMB_RS20675 and AMB_RS20680).
- H2O [cytosol] + ATP [cytosol] + ala-L-asp-L [extracellular space] -> ADP [cytosol] + Phosphate [cytosol] + H+ [cytosol] + ala-L-asp-L [cytosol]. oligopeptide-transporting ATPase (EC 3.6.3.23, 3.A.1.5.-), encoded by AMB_RS09980.
- H2O [cytosol] + ATP [cytosol] + Gly-Phe [extracellular space] -> ADP [cytosol] + Phosphate [cytosol] + H+ [cytosol] + Gly-Phe [cytosol]. Gly-Phe ABC transporters (EC 3.A.1.5.-), encoded by AMB_RS09980.
- H2O [cytosol] + ATP [cytosol] + Gly-Cys [extracellular space] -> ADP [cytosol] + Phosphate [cytosol] + H+ [cytosol] + Gly-Cys [cytosol]. Gly-Cys ABC transporters (EC 3.A.1.5.-), encoded by AMB_RS09980.
- H2O [cytosol] + ATP [cytosol] + Gly-Gln [extracellular space] -> ADP [cytosol] + Phosphate [cytosol] + H+ [cytosol] + Gly-Gln [cytosol]. oligopeptide-transporting ATPase (EC 3.6.3.23, 3.A.1.5.-), encoded by AMB_RS09980.
- Arsenate [cytosol] -> Arsenate [extracellular space]. Arsenate transporter, encoded by AMB_RS04960 and AMB_RS21190 and AMB_RS03810.
- Phosphate [cytosol] + H+ [cytosol] -> Phosphate [extracellular space] + H+ [extracellular space]. Inorganic phosphate transporter (EC 2.A.20.-.-), encoded by AMB_RS22630.
- Zn2+ [cytosol] + H+ [extracellular space] + K+ [extracellular space] <-> Zn2+ [extracellular space] + H+ [cytosol] + K+ [cytosol]. ZN2t4, encoded by AMB_RS06115 and AMB_RS05190 and AMB_RS06265.
- H2O [cytosol] + ATP [cytosol] + Gly-Tyr [extracellular space] -> ADP [cytosol] + Phosphate [cytosol] + H+ [cytosol] + Gly-Tyr [cytosol]. Gly-Try ABC transporters (EC 3.A.1.5.-), encoded by AMB_RS09980.
- H+ [cytosol] + Na+ [extracellular space] <-> H+ [extracellular space] + Na+ [cytosol]. Proton sodium antiport, encoded by AMB_RS12285.
- H+ [extracellular space] + D-Glucarate [extracellular space] <-> H+ [cytosol] + D-Glucarate [cytosol]. D-glucarate transport via proton symport, reversible (EC 2.A.3.1.-), encoded by AMB_RS16025.
- Co2+ [cytosol] <-> Co2+ [extracellular space]. cobalt transport in/out via permease (no H+), encoded by AMB_RS07155 and AMB_RS19575 and AMB_RS05570.
- H2O [cytosol] + ATP [cytosol] + Ala-Leu [extracellular space] -> ADP [cytosol] + Phosphate [cytosol] + H+ [cytosol] + Ala-Leu [cytosol]. oligopeptide-transporting ATPase (EC 3.6.3.23, 3.A.1.5.-), encoded by AMB_RS09980.
- H+ [extracellular space] + K+ [extracellular space] + Cd2+ [cytosol] <-> H+ [cytosol] + K+ [cytosol] + Cd2+ [extracellular space]. cadminum transport out via antiport, encoded by AMB_RS06115 and AMB_RS05190 and AMB_RS06265.
- H2O [cytosol] + ATP [cytosol] + L-Cysteate [extracellular space] -> ADP [cytosol] + Phosphate [cytosol] + H+ [cytosol] + L-Cysteate [cytosol]. cysteate transport via ABC system, encoded by AMB_RS06730 and AMB_RS09405 and AMB_RS09425 and AMB_RS09380 and AMB_RS09430 and AMB_RS09375.
- H2O [cytosol] + ATP [cytosol] + gly-asp-L [extracellular space] -> ADP [cytosol] + Phosphate [cytosol] + H+ [cytosol] + gly-asp-L [cytosol]. oligopeptide-transporting ATPase (EC 3.6.3.23), encoded by AMB_RS09980.
- H+ [extracellular space] + Nitrate [extracellular space] <-> H+ [cytosol] + Nitrate [cytosol]. nitrate transport in via proton symport, encoded by AMB_RS20070.
- H2O [cytosol] + ATP [cytosol] + MOPS [extracellular space] -> ADP [cytosol] + Phosphate [cytosol] + H+ [cytosol] + MOPS [cytosol]. MOPS transport via ABC system, encoded by AMB_RS06730 and AMB_RS09405 and AMB_RS09425 and AMB_RS09380 and AMB_RS09430 and AMB_RS09375.
- H2O [cytosol] + ATP [cytosol] + gly-pro-L [extracellular space] -> ADP [cytosol] + Phosphate [cytosol] + H+ [cytosol] + gly-pro-L [cytosol]. Dipeptide transport via ABC system (gly-pro-L) (EC 3.A.1.5.-), encoded by AMB_RS09980.
- Sulfate [extracellular space] + H+ [extracellular space] <-> Sulfate [cytosol] + H+ [cytosol]. sulfate transport in via proton symport (EC 2.A.53.-.-), encoded by AMB_RS18695.
- 0.5 O2 [cytosol] + 6 H+ [cytosol] + 2 Cytochrome c2+ [cytosol] <-> H2O [cytosol] + 4 H+ [extracellular space] + 2 Cytochrome c3+ [cytosol]. cytochrome-c oxidase (H+/e- = 2) (EC 1.9.3.1), encoded by AMB_RS10960 and AMB_RS10950 and AMB_RS10965 and AMB_RS04730.
- H2O [cytosol] + ATP [cytosol] + Gly-Leu [extracellular space] -> ADP [cytosol] + Phosphate [cytosol] + H+ [cytosol] + Gly-Leu [cytosol]. Gly-Leu ABC transporters (EC 3.A.1.5.-), encoded by AMB_RS09980.
- O2 [extracellular space] <-> O2 [cytosol]. O2 transport via diffusion, no gene assigned.
- H2O [cytosol] + ATP [cytosol] + gly-glu-L [extracellular space] -> ADP [cytosol] + Phosphate [cytosol] + H+ [cytosol] + gly-glu-L [cytosol]. Dipeptide transport via ABC system (gly-glu), encoded by AMB_RS09980.
- H2O [cytosol] + ATP [cytosol] + Ala-Gln [extracellular space] -> ADP [cytosol] + Phosphate [cytosol] + H+ [cytosol] + Ala-Gln [cytosol]. oligopeptide-transporting ATPase (EC 3.6.3.23, 3.A.1.5.-), encoded by AMB_RS09980.
- H2O [cytosol] + ATP [cytosol] + met-L-ala-L [extracellular space] -> ADP [cytosol] + Phosphate [cytosol] + H+ [cytosol] + met-L-ala-L [cytosol]. Dipeptide transport via ABC system (met-ala) (EC 3.A.1.5.-), encoded by AMB_RS09980.
- H2O [cytosol] + ATP [cytosol] + gly-asn-L [extracellular space] -> ADP [cytosol] + Phosphate [cytosol] + H+ [cytosol] + gly-asn-L [cytosol]. Dipeptide transport via ABC system (gly-asn) (EC 3.A.1.5.-), encoded by AMB_RS09980.
- H2O [cytosol] + ATP [cytosol] + Ala-His [extracellular space] -> ADP [cytosol] + Phosphate [cytosol] + H+ [cytosol] + Ala-His [cytosol]. oligopeptide-transporting ATPase (EC 3.6.3.23, 3.A.1.5.-), encoded by AMB_RS09980.
- CO2 [extracellular space] <-> CO2 [cytosol]. CO2 transporter via diffusion, no gene assigned.
- Cl- [extracellular space] -> Cl- [cytosol]. chlorideion transport out via diffusion, no gene assigned.
- 4-Hydroxy-benzylalcohol [cytosol] -> 4-Hydroxy-benzylalcohol [extracellular space]. transport of 4-hydroxybenzyl alcohol [extraorganism-cytosol](passive), no gene assigned.
- H2O [cytosol] + ATP [cytosol] + Cu2+ [extracellular space] -> ADP [cytosol] + Phosphate [cytosol] + Cu2+ [cytosol] + H+ [cytosol]. Copper transport via ABC system, encoded by AMB_RS09145 and AMB_RS05185 and AMB_RS22095 and AMB_RS14650.
- H2O [cytosol] + ATP [cytosol] + Cu2+ [cytosol] -> ADP [cytosol] + Phosphate [cytosol] + Cu2+ [extracellular space] + H+ [cytosol]. Copper-transporting ATPase (EC 3.6.3.-, 3.6.3.4, 3.A.3.-.-), encoded by AMB_RS09145 and AMB_RS05185 and AMB_RS22095 and AMB_RS14650.
- H2O [cytosol] + ATP [cytosol] + Mg [extracellular space] -> ADP [cytosol] + Phosphate [cytosol] + H+ [cytosol] + Mg [cytosol]. Mg2+-importing ATPase (EC 3.6.3.2, 7.2.2.m), no gene assigned.
- Mg [cytosol] <-> Mg [extracellular space]. magnesium transport in/out via permease (no H+) (EC 1.A.35.-.-), encoded by AMB_RS07155 and AMB_RS19575 and AMB_RS05570.

Genes: AMB_RS06725, AMB_RS04560, AMB_RS09145, AMB_RS05185, AMB_RS14650, AMB_RS09980, AMB_RS22630, AMB_RS08150, AMB_RS22220, AMB_RS22095, AMB_RS09935, AMB_RS00080, AMB_RS06730, AMB_RS09405, AMB_RS09425, AMB_RS09380, AMB_RS09430, AMB_RS09375, AMB_RS19990, AMB_RS11255, AMB_RS20675, AMB_RS20680, AMB_RS04960, AMB_RS21190, AMB_RS03810, AMB_RS06115, AMB_RS05190, AMB_RS06265, AMB_RS12285, AMB_RS16025, AMB_RS07155, AMB_RS19575, AMB_RS05570, AMB_RS20070, AMB_RS18695, AMB_RS10960, AMB_RS10950, AMB_RS10965, AMB_RS04730